Path2Models BMID000000142667: Biotin metabolism
Organism: Belliella baltica (strain DSM 15883 / CIP 108006 / LMG 21964 / BA134)
8 reactions and 4 genes.
The model assigns no subsystems; reactions are grouped by the KEGG pathway of their KEGG reaction, so a group may be only a fragment of its pathway. Arrows are two-way because the pipeline did not curate directions.

1. Biotinyl-5'-AMP:apo-[carboxylase] ligase (AMP-forming) (MNXR48741_i), EC 6.3.4.10, 6.3.4.11, 6.3.4.15, 6.3.4.9
   H(+) + AMP + Holo-[carboxylase] <=> biotinyl-5'-AMP + Apo-[carboxylase]  (intracellular)
   Genes: Belba_0147

2. biotin:CoA ligase (AMP-forming) (MNXR934_i), EC 6.2.1.11, 6.3.4.10, 6.3.4.11, 6.3.4.15, 6.3.4.9
   H(+) + ATP + biotin <=> diphosphate(3-) + biotinyl-5'-AMP  (intracellular)
   Genes: Belba_0147

3. 3-hydroxyglutaryl-[acp]-methyl-ester:NADP+ oxidoreductase (MNXR61368_i), EC 1.1.1.100
   H(+) + NADPH + 3-Ketoglutaryl-[acp] methyl ester <=> NADP(+) + 3-Hydroxyglutaryl-[acp] methyl ester  (intracellular)
   Genes: Belba_1841

4. glutaryl-[acp]-methyl-ester:NADP+ oxidoreductase (MNXR61370_i), EC 1.3.1.10
   H(+) + NADPH + Enoylglutaryl-[acp] methyl ester <=> NADP(+) + Glutaryl-[acp] methyl ester  (intracellular)
   Genes: Belba_0404

5. glutaryl-[acp]-methyl-ester:malonyl-[acyl-carrier protein] C-acyltransferase (decarboxylating) (MNXR61371_i), EC 2.3.1.179, 2.3.1.41
   CO(2) + holo-[acyl-carrier protein] + 3-Ketopimeloyl-[acp] methyl ester <=> carboxyacetyl-[acyl-carrier protein] + Glutaryl-[acp] methyl ester  (intracellular)
   Genes: Belba_3385

6. malonyl-[acyl-carrier protein]-methyl-ester:malonyl-[acyl-carrier protein] C-acyltransferase (MNXR61367_i), EC 2.3.1.179, 2.3.1.41
   CO(2) + holo-[acyl-carrier protein] + 3-Ketoglutaryl-[acp] methyl ester <=> carboxyacetyl-[acyl-carrier protein] + Malonyl-[acp] methyl ester  (intracellular)
   Genes: Belba_3385

7. 3-hydroxypimeloyl-[acp]-methyl-ester:NADP+ oxidoreductase (MNXR61372_i), EC 1.1.1.100
   H(+) + NADPH + 3-Ketopimeloyl-[acp] methyl ester <=> NADP(+) + 3-Hydroxypimeloyl-[acp] methyl ester  (intracellular)
   Genes: Belba_1841

8. pimelyl-[acyl-carrier protein]-methyl-ester:NADP+ oxidoreductase (MNXR61374_i), EC 1.3.1.10
   H(+) + NADPH + Enoylpimeloyl-[acp] methyl ester <=> Pimelyl-[acyl-carrier protein] methyl ester + NADP(+)  (intracellular)
   Genes: Belba_0404

Genes: Belba_0147, Belba_1841, Belba_0404, Belba_3385